Histidine metabolism in Bacillus altitudinis
Subsystem of 293387.0 (lanl/friendlyNets), a genome-scale metabolic model of Bacillus altitudinis. It holds 11 reactions and 13 genes.
The model file names no subsystems; reactions are grouped by the subsystem or pathway that their identifiers have in BiGG, VMH, KEGG or MetaCyc, so a group may be only a fragment of its pathway.

- L-histidinol-phosphate + 2-Oxoglutarate ⇌ imidazole acetol-phosphate + L-Glutamate in the cytosol. 5-Amino-2-oxopentanoate:2-oxoglutarate aminotransferase (EC 2.6.1.9), encoded by WP_017359751.1 and WP_017359751.1.
- ATP + PRPP → Phosphoribosyl-ATP + PPi + H+ in the cytosol. 1-(5-phospho-D-ribosyl)-ATP:diphosphate phospho-alpha-D-ribosyl-transferase (EC 2.4.2.17), encoded by WP_017368112.1 or ID12_RS01915 [WP_017368113.1].
- H2O + Phosphoribosyl-ATP → PPi + 2 H+ + Phosphoribosyl-AMP in the cytosol. Phosphoribosyl-ATP pyrophosphohydrolase (EC 3.6.1.31), encoded by WP_008348143.1.
- Phosphoribosyl-AMP + H2O ⇌ phosphoribosylformiminoaicar-phosphate in the cytosol. 1-(5-phospho-D-ribosyl)-AMP 1,6-hydrolase (EC 3.5.4.19), encoded by WP_008348143.1.
- H+ + phosphoribosylformiminoaicar-phosphate ⇌ phosphoribulosylformimino-AICAR-phosphate in the cytosol. N-(5'-Phospho-D-ribosylformimino)-5-amino-1- (5''-phospho-D-ribosyl)-4-imidazolecarboxamide ketol-isomerase (EC 5.3.1.16), encoded by hisA [WP_007500079.1].
- L-Glutamine + phosphoribulosylformimino-AICAR-phosphate → D-erythro-imidazol-glycerol-phosphate + L-Glutamate + 2 H+ + AICAR in the cytosol. Imidazole-glycerol-3-phosphate synthase (EC 2.4.2.-, 4.1.3.-, 4.3.2.10), encoded by WP_008348145.1 or WP_270111018.1.
- D-erythro-imidazol-glycerol-phosphate → H2O + imidazole acetol-phosphate in the cytosol. D-erythro-1-(Imidazol-4-yl)glycerol 3-phosphate hydro-lyase (EC 4.2.1.19), encoded by hisB [WP_017368110.1].
- H2O + L-histidinol-phosphate → L-Histidinol + Phosphate in the cytosol. L-Histidinol-phosphate phosphohydrolase (EC 3.1.3.15), encoded by hisJ [WP_050827565.1].
- NAD + L-Histidinol ⇌ L-Histidinal + NADH + H+ in the cytosol. L-Histidinol:NAD+ oxidoreductase (EC 1.1.1.23), encoded by WP_017368111.1.
- H2O + NAD + L-Histidinal → L-Histidine + NADH + 2 H+ in the cytosol. L-Histidinal:NAD+ oxidoreductase (EC 1.1.1.23), encoded by WP_017368111.1.
- Imidazole acetaldehyde + H2O + NAD → 4-Imidazoleacetate + NADH + 2 H+ in the cytosol. Imidazole acetaldehyde:NAD+ oxidoreductase (EC 1.2.1.3), encoded by WP_270110591.1 or WP_035391854.1 or ID12_RS14270 [WP_017359492.1].

Genes: WP_017359751.1, WP_017368112.1, ID12_RS01915, hisJ, WP_017368111.1, WP_008348143.1, hisA, WP_008348145.1, WP_270111018.1, WP_270110591.1, WP_035391854.1, ID12_RS14270, hisB